One subsystem of bin_019 (David-Lee86/min-com-choc), a genome-scale metabolic model of an organism or community that the file does not name: 3 reactions and 5 genes.

1. RXN-18597
   ATP + D-erythronate → ADP + 4-phospho-D-erythronate + H+  (cytosol)
   Genes: (bin_019_contig3_14260_15978_-) or (bin_019_contig31_411231_412097_-) or (bin_019_contig31_410827_411243_-)

2. RXN-18598
   4-phospho-D-erythronate + NAD+ → 3-dehydro-4-phospho-D-erythronate + NADH + H+  (cytosol)

3. RXN-18589
   3-dehydro-4-phospho-D-erythronate + H+ → glycerone phosphate + CO2  (cytosol)
   Genes: (bin_019_contig31_414500_415138_-) or (bin_019_contig25_112057_112755_-)

Subsystem: D-erythronate degradation I